MetaCyc:TCA cycle II (plants and fungi) in Arabidopsis thaliana
Subsystem of Model Exported from COBRA Toolbox (emilpaulitz/PCM), a genome-scale metabolic model of Arabidopsis thaliana. It holds 5 reactions and 10 genes.

1. (S)-malate:NAD+ oxidoreductase (R00342), EC 1.1.1.37
   NAD+ + Malate ⇌ NADH + Oxaloacetate + H+, proton  (chloroplast)
   Genes: LOC112294408 or lcl_NC_037269.1_prot_XP_024400532.1_458
   Rhea 21432, 21433; KEGG R00342; MetaNetX MNXR101439

2. acetyl-CoA:oxaloacetate C-acetyltransferase (thioester-hydrolysing) (R00351), EC 2.3.3.1, 2.3.3.3, 2.3.3.5, 2.3.3.16
   H2O, water + [FA0705] CoA 2:0 [Acetyl coenzyme A] + Oxaloacetate → CoA + H+, proton + Citrate  (chloroplast)
   Rhea 16845, 16846; KEGG R00351; MetaNetX MNXR190844

3. citrate hydro-lyase (cis-aconitate-forming) (R01325), EC 4.2.1.3
   Citrate ⇌ H2O, water + cis-Aconitate  (chloroplast)
   Genes: LOC112292378 or LOC112292402
   Rhea 10228, 10229; KEGG R01325; MetaNetX MNXR154367

4. (S)-malate hydro-lyase (fumarate-forming) (R01082), EC 4.2.1.2
   Malate ⇌ H2O, water + Fumarate  (chloroplast)
   Genes: A0A178U603
   Rhea 12460, 12461; KEGG R01082; MetaNetX MNXR99705
   Note: Imported from aragem model, gpr from Uniprot

5. 2-oxoglutarate:NAD+ 2-oxidoreductase (CoA-succinylating); (R08549), EC 1.2.1.105
   NAD+ + CoA + alpha-Ketoglutarate, 2-Oxoglutarate → NADH + CO2, carbon dioxide + Succinyl-CoA  (chloroplast)
   Genes: GRMZM2G152958_T02.CDS or GRMZM2G152958_T01.CDS or GRMZM2G145595_T02.CDS or GRMZM2G145595_T01.CDS or GRMZM2G073774_T01.CDS
   Rhea 27786, 27787; KEGG R08549; MetaNetX MNXR190634
   Note: Evidence and GPR from Uniprot or BRENDA

Genes: LOC112294408, lcl_NC_037269.1_prot_XP_024400532.1_458, LOC112292378, LOC112292402, A0A178U603, GRMZM2G152958_T02.CDS, GRMZM2G152958_T01.CDS, GRMZM2G145595_T02.CDS, GRMZM2G145595_T01.CDS, GRMZM2G073774_T01.CDS